Propanoate metabolism in Lacticaseibacillus casei
Subsystem of Lactobacillus casei strain N87 (Tjmoutinho/Lactobacillus), a genome-scale metabolic model of Lacticaseibacillus casei. It holds 8 reactions and 12 genes.
The model file names no subsystems; reactions are grouped by the subsystem or pathway that their identifiers have in BiGG, VMH, KEGG or MetaCyc, so a group may be only a fragment of its pathway.

1. (S)-2-Methyl-3-oxopropanoyl-CoA:pyruvate carboxyltransferase, EC 2.1.3.1
   Pyruvate + D-methylmalonyl-CoA ⇌ Oxaloacetate + Propionyl-CoA  (cytosol)
   Genes: 1582__SBML_DOT.SBML_DOT__peg_._2740

2. Malonyl-CoA:pyruvate carboxytransferase, EC 2.1.3.1
   Pyruvate + Malonyl-CoA ⇌ Acetyl-CoA + Oxaloacetate  (cytosol)
   Genes: 1582__SBML_DOT.SBML_DOT__peg_._2740

3. propanoyl-CoA:formate C-propanoyltransferase, EC 2.3.1.-, 2.3.1.54
   CoA + 2-Oxobutyrate ⇌ Formate + Propionyl-CoA  (cytosol)
   Genes: 1582__SBML_DOT.SBML_DOT__peg_._2702

4. propanoyl-CoA:phosphate propanoyltransferase, EC 2.3.1.-, 2.3.1.222, 2.3.1.8
   Phosphate + Propionyl-CoA ⇌ CoA + Propionyl phosphate  (cytosol)
   Genes: 1582__SBML_DOT.SBML_DOT__peg_._2298

5. ATP:propanoate phosphotransferase, EC 2.7.2.1, 2.7.2.15
   ATP + Propionate ⇌ ADP + Propionyl phosphate  (cytosol)
   Genes: 1582__SBML_DOT.SBML_DOT__peg_._300 or 1582__SBML_DOT.SBML_DOT__peg_._95

6. 3-oxopropanoate:NADP+ oxidoreductase (CoA-malonylating), EC 1.2.1.-, 1.2.1.18, 1.2.1.75
   NADP + CoA + 3-Oxopropanoate ⇌ NADPH + H+ + Malonyl-CoA  (cytosol)
   Genes: 1582__SBML_DOT.SBML_DOT__peg_._360

7. (S)-Methylmalonyl-CoA hydrolase, EC 3.1.2.17
   H2O + D-methylmalonyl-CoA ⇌ CoA + H+ + Methylmalonate  (cytosol)
   Genes: 1582__SBML_DOT.SBML_DOT__peg_._1725 or 1582__SBML_DOT.SBML_DOT__peg_._2108

8. 2-Hydroxybutyrate:NAD+ oxidoreductase, EC 1.1.1.27
   NAD + 2-Hydroxybutyrate ⇌ NADH + H+ + 2-Oxobutyrate  (cytosol)
   Genes: 1582__SBML_DOT.SBML_DOT__peg_._2599 or 1582__SBML_DOT.SBML_DOT__peg_._869 or 1582__SBML_DOT.SBML_DOT__peg_._933 or 1582__SBML_DOT.SBML_DOT__peg_._990

Genes: 1582__SBML_DOT.SBML_DOT__peg_._2740, 1582__SBML_DOT.SBML_DOT__peg_._2702, 1582__SBML_DOT.SBML_DOT__peg_._360, 1582__SBML_DOT.SBML_DOT__peg_._2298, 1582__SBML_DOT.SBML_DOT__peg_._300, 1582__SBML_DOT.SBML_DOT__peg_._95, 1582__SBML_DOT.SBML_DOT__peg_._1725, 1582__SBML_DOT.SBML_DOT__peg_._2108, 1582__SBML_DOT.SBML_DOT__peg_._2599, 1582__SBML_DOT.SBML_DOT__peg_._869, 1582__SBML_DOT.SBML_DOT__peg_._933, 1582__SBML_DOT.SBML_DOT__peg_._990